Fructose and mannose metabolism in Enterococcus faecalis B878
Subsystem of AGORA2 Enterococcus faecalis B878, a genome-scale metabolic model of Enterococcus faecalis B878, version 2.01. It holds 11 reactions and 9 genes.

- D-Fructose 1-phosphate <=> Dihydroxyacetone phosphate + D-Glyceraldehyde in the cytosol. D-Fructose 1-Phosphate D-Glyceraldehyde-3-Phosphate-Lyase (EC 4.1.2.13), encoded by SAY_RS08455.
- L-Rhamnulose 1-phosphate <=> Dihydroxyacetone phosphate + (S)-lactaldehyde in the cytosol. Rhamnulose-1-phosphate aldolase (EC 4.1.2.19), encoded by SAY_RS04845.
- ATP + D-Mannose => ADP + H+ + D-Mannose 6-phosphate in the cytosol. Hexokinase (D-Mannose:ATP) (EC 2.7.1.1, 2.7.1.7), no gene assigned.
- D-Mannose 6-phosphate <=> D-Fructose 6-phosphate in the cytosol. Mannose-6-Phosphate Isomerase (EC 5.3.1.8), encoded by SAY_RS14865.
- D-Mannitol 1-phosphate + NAD+ <=> D-Fructose 6-phosphate + H+ + NADH in the cytosol. mannitol-1-phosphate 5-dehydrogenase (EC 1.1.1.17), encoded by SAY_RS04740.
- NAD+ + D-Sorbitol 6-phosphate <=> D-Fructose 6-phosphate + H+ + NADH in the cytosol. sorbitol-6-phosphate dehydrogenase (EC 1.1.1.140), encoded by SAY_RS19455.
- D-Mannose 1-phosphate <=> D-Mannose 6-phosphate in the cytosol. Phosphomannomutase (EC 5.4.2.8), encoded by SAY_RS14250.
- L-Rhamnose <=> L-Rhamnulose in the cytosol. L-rhamnose isomerase (EC 5.3.1.14), encoded by SAY_RS04840.
- ATP + L-Rhamnulose => ADP + H+ + L-Rhamnulose 1-phosphate in the cytosol. rhamnulokinase (EC 2.7.1.5), encoded by SAY_RS04835.
- D-glucose <=> D-Fructose in the cytosol. xylose isomerase (EC 5.3.1.5), encoded by SAY_RS05440.
- ATP + D-Fructose => ADP + D-Fructose 6-phosphate + H+ in the cytosol. Hexokinase (D-Fructose:ATP) (EC 2.7.1.1, 2.7.1.4), no gene assigned.

Genes: SAY_RS08455, SAY_RS04740, SAY_RS14865, SAY_RS14250, SAY_RS04840, SAY_RS04835, SAY_RS04845, SAY_RS19455, SAY_RS05440